One subsystem of Enterobacter-Hormaechei (paromita98/RECONSTRUCTION-OF-GENOME-SCALE-METABOLIC-MODEL), a genome-scale metabolic model of Enterobacter hormaechei: 12 reactions and 2 genes.

reaction | equation | compartment | EC | gene rule | PMID
Testosterone:NAD+ 17-oxidoreductase | NAD + Testosterone <=> H+ + NADH + Androstenedione | cytosol | 1.1.1.51 | NZ_CP035385_1_1507891_1506884 | -
Testosterone:NADP+ 17-oxidoreductase | NADP + Testosterone <=> H+ + NADPH + Androstenedione | cytosol | 1.1.1.51 | NZ_CP035385_1_1507891_1506884 | -
Estradiol-17beta:NAD+ 17-oxidoreductase | NAD + Estradiol <=> H+ + NADH + Estrone | cytosol | 1.1.1.51 | NZ_CP035385_1_1507891_1506884 | -
Estradiol-17beta:NADP+ 17-oxidoreductase | NADP + Estradiol <=> H+ + NADPH + Estrone | cytosol | 1.1.1.51 | NZ_CP035385_1_1507891_1506884 | -
Androsterone:NAD+ oxidoreductase | NAD + Androsterone <=> H+ + NADH + Androstanedione | cytosol | 1.1.1.213 | NZ_CP035385_1_854100_854900 | -
Androsterone:NADP+ oxidoreductase | NADP + Androsterone <=> H+ + NADPH + Androstanedione | cytosol | 1.1.1.213 | NZ_CP035385_1_854100_854900 | -
Androst-5-ene-3beta,17beta-diol:NAD+ oxidoreductase | NAD + Androstenediol <=> H+ + NADH + DHA | cytosol | 1.1.1.51 | NZ_CP035385_1_1507891_1506884 | -
Androst-5-ene-3beta,17beta-diol:NADP+ oxidoreductase | NADP + Androstenediol <=> H+ + NADPH + DHA | cytosol | 1.1.1.51 | NZ_CP035385_1_1507891_1506884 | -
3alpha,7alpha-Dihydroxy-5beta-cholestane:NAD+ oxidoreductase (B-specific) | NAD + 5beta-Cholestane-3alpha,7alpha-diol <=> H+ + NADH + 7alpha-Hydroxy-5beta-cholestan-3-one | cytosol | 1.1.1.213 | NZ_CP035385_1_854100_854900 | -
3alpha,7alpha-Dihydroxy-5beta-cholestane:NADP+ oxidoreductase (B-specific) | NADP + 5beta-Cholestane-3alpha,7alpha-diol <=> H+ + NADPH + 7alpha-Hydroxy-5beta-cholestan-3-one | cytosol | 1.1.1.213 | NZ_CP035385_1_854100_854900 | -
3alpha,7alpha,12alpha-Trihydroxy-5beta-cholestane:NAD+ oxidoreductase (B-specific) | NAD + 3alpha,7alpha,12alpha-Trihydroxycoprostane <=> H+ + NADH + 7alpha,12alpha-Dihydroxy-5beta-cholestan-3-one | cytosol | 1.1.1.213 | NZ_CP035385_1_854100_854900 | -
3alpha,7alpha,12alpha-Trihydroxy-5beta-cholestane:NADP+ oxidoreductase (B-specific) | NADP + 3alpha,7alpha,12alpha-Trihydroxycoprostane <=> H+ + NADPH + 7alpha,12alpha-Dihydroxy-5beta-cholestan-3-one | cytosol | 1.1.1.213 | NZ_CP035385_1_854100_854900 | -

Subsystem: testosterone and androsterone degradation to androstendione